Histidine metabolism in Pseudothermotoga lettingae TMO
Subsystem of KBase model GCF_000017865.1, a genome-scale metabolic model of Pseudothermotoga lettingae TMO. It holds 4 reactions and 4 genes.
The model file names no subsystems; reactions are grouped by the subsystem or pathway that their identifiers have in BiGG, VMH, KEGG or MetaCyc, so a group may be only a fragment of its pathway.

reaction | equation | compartment | EC | gene rule | PMID
rxn00867_c0: L-histidine ammonia-lyase (urocanate-forming) | L-Histidine <=> NH3 + Urocanate | cytosol | 4.3.1.3 | TLET_RS02700 | -
rxn02085_c0: 4,5-Dihydro-4-oxo-5-imidazolepropanoate hydro-lyase | H+ + 4-Imidazolone-5-propanoate <=> H2O + Urocanate | cytosol | 4.2.1.49 | TLET_RS04715 | -
rxn01642_c0: 4-imidazolone-5-propanoate amidohydrolase | H2O + H+ + 4-Imidazolone-5-propanoate <=> N-Formimino-L-glutamate | cytosol | 3.5.2.7 | TLET_RS06570 | -
rxn01641_c0: 5-Formiminotetrahydrofolate:L-glutamate N-formiminotransferase | L-Glutamate + 5-Formiminotetrahydrofolate <=> Tetrahydrofolate + N-Formimino-L-glutamate | cytosol | 2.1.2.5 | TLET_RS06565 | -

Genes: TLET_RS02700, TLET_RS06570, TLET_RS04715, TLET_RS06565